L-tryptophan degradation VI (via tryptamine) in an organism or community that the file does not name
Subsystem of CC (cumbof/muODE), a genome-scale metabolic model of an organism or community that the file does not name. It holds 18 reactions and 1 gene.

- H2O + O2 + Tryptamine -> NH3 + H2O2 + Indoleacetaldehyde in the cytosol. Tryptamine:oxygen oxidoreductase(deaminating)(flavin-containing) (EC 1.4.3.4), encoded by CP102277_1_2098. KEGG R02173; MetaNetX MNXR104952.
- H2O + O2 + Tyramine -> NH3 + H2O2 + 4-Hydroxyphenylacetaldehyde in the cytosol. Tyramine:oxygen oxidoreductase(deaminating)(flavin-containing) (EC 1.4.3.4), encoded by CP102277_1_2098. KEGG R02382; MetaNetX MNXR104996.
- H2O + O2 + Aminoacetone -> NH3 + 2-Oxopropanal + H2O2 in the cytosol. Aminoacetone:oxygen oxidoreductase(deaminating)(flavin-containing) (EC 1.4.3.4), encoded by CP102277_1_2098. KEGG R02529; MetaNetX MNXR95149.
- H2O + O2 + Arterenol -> NH3 + H2O2 + 3,4-Dihydroxymandelaldehyde in the cytosol. 4-[(1R)-2-Amino-1-hydroxyethyl]-1,2-benzenediol:oxygen oxidoreductase(deaminating)(flavin-containing) (EC 1.4.3.4), encoded by CP102277_1_2098. KEGG R02532; MetaNetX MNXR94988.
- H2O + O2 + Phenethylamine -> NH3 + H2O2 + alpha-Tolualdehyde in the cytosol. Phenethylamine:oxygen oxidoreductase (deaminating) (EC 1.4.3.4), encoded by CP102277_1_2098. KEGG R02613; MetaNetX MNXR102461.
- H2O + O2 + Serotonin -> NH3 + H2O2 + 5-Hydroxyindoleacetaldehyde in the cytosol. 5-Hydroxytryptamine:oxygen oxidoreductase(deaminating)(flavin-containing) (EC 1.4.3.4), encoded by CP102277_1_2098. KEGG R02908; MetaNetX MNXR95082.
- H2O + O2 + L-Adrenaline -> H2O2 + Methanamine + 3,4-Dihydroxymandelaldehyde in the cytosol. 4-[(1R)-1-Hydroxy-2-(methylamino)ethyl]-1,2-benzenediol:oxygen oxidoreductase(deaminating)(flavin-containing) (EC 1.4.3.4), encoded by CP102277_1_2098. KEGG R02919; MetaNetX MNXR107825.
- H2O + O2 + N-Acetylputrescine -> NH3 + H2O2 + N4-Acetylaminobutanal in the cytosol. N-Acetylputrescine:oxygen oxidoreductase(deaminating)(flavin-containing) (EC 1.4.3.4), encoded by CP102277_1_2098. KEGG R04025; MetaNetX MNXR95900.
- H2O + O2 + Dopamine -> NH3 + H2O2 + Protocatechuatealdehyde in the cytosol. 4-(2-Aminoethyl)-1,2-benzenediol:oxygen oxidoreductase(deaminating)(flavin-containing) (EC 1.4.3.4), encoded by CP102277_1_2098. KEGG R04300; MetaNetX MNXR94989.
- H2O + O2 + 3-Methylhistamine -> NH3 + H2O2 + Methylimidazoleacetaldehyde in the cytosol. N-Methylhistamine:oxygen oxidoreductase (deaminating) (copper-containing) (EC 1.4.3.4), encoded by CP102277_1_2098. KEGG R04674; MetaNetX MNXR109037.
- H2O + O2 + 3-Methoxytyramine -> NH3 + H2O2 + 3-Methoxy-4-hydroxyphenylacetaldehyde in the cytosol. 3-Methoxytyramine:oxygen oxidoreductase (deaminating) (copper-containing) (EC 1.4.3.4), encoded by CP102277_1_2098. KEGG R04890; MetaNetX MNXR94931.
- H2O + O2 + L-Normetanephrine -> NH3 + H2O2 + 3-Methoxy-4-hydroxyphenylglycolaldehyde in the cytosol. L-Normetanephrine:oxygen oxidoreductase (deaminating) (copper-containing) (EC 1.4.3.4), encoded by CP102277_1_2098. KEGG R04893; MetaNetX MNXR109198.
- H2O + O2 + L-Metanephrine -> H2O2 + Methanamine + 3-Methoxy-4-hydroxyphenylglycolaldehyde in the cytosol. L-Metanephrine:oxygen oxidoreductase (deaminating) (flavin-containing) (EC 1.4.3.4), encoded by CP102277_1_2098. KEGG R04894; MetaNetX MNXR109199.
- O2 + 3-Hydroxykynurenamine -> NH3 + H2O2 + Quinoline-4,8-diol in the cytosol. 3-Hydroxykynurenamine:oxygen oxidoreductase(deaminating)(flavin-containing) (EC 1.4.3.4), encoded by CP102277_1_2098. KEGG R04907; MetaNetX MNXR94907.
- O2 + 5-Hydroxykynurenamine -> NH3 + H2O2 + Quinoline-4,6-diol in the cytosol. 5-Hydroxykynurenamine:oxygen oxidoreductase(deaminating)(flavin-containing) (EC 1.4.3.4), encoded by CP102277_1_2098.
- H2O + O2 + Didemethylcitalopram -> NH3 + H2O2 + Citalopram aldehyde in the cytosol. didemethylcitalopram:oxygen oxidoreductase(deaminating)(flavin-containing) (EC 1.4.3.4), encoded by CP102277_1_2098. KEGG R08348; MetaNetX MNXR97217.
- H2O + O2 + Citalopram -> H2O2 + Citalopram aldehyde + (CH3)2NH in the cytosol. Citalopram:oxygen oxidoreductase(deaminating)(flavin-containing) (EC 1.4.3.4), encoded by CP102277_1_2098. KEGG R08346; MetaNetX MNXR111897.
- H2O + O2 + Demethylcitalopram -> H2O2 + Methanamine + Citalopram aldehyde in the cytosol. Demethylcitalopram:oxygen oxidoreductase(deaminating)(flavin-containing) (EC 1.4.3.4), encoded by CP102277_1_2098. KEGG R08347; MetaNetX MNXR111898.